Pathway: Terpenoid backbone biosynthesis - Aeromonas hydrophila ML09-119
KEGG pathway ahy00900
Organism: Aeromonas hydrophila ML09-119 (Prokaryotes > Bacteria > other Gammaproteobacteria > Aeromonas)
The steps and any description are KEGG's general ones. This genome's genes are matched to them by orthology.
Class: Metabolism > Metabolism of terpenoids and polyketides

Terpenoids, also known as isoprenoids, are a large class of natural products consisting of isoprene (C5) units. There are two biosynthetic pathways, the mevalonate pathway and the non-mevalonate pathway or the MEP/DOXP pathway, for the terpenoid building blocks: isopentenyl diphosphate (IPP) and dimethylallyl diphosphate (DMAPP). The action of prenyltransferases then generates higher-order building blocks: geranyl diphosphate (GPP), farsenyl diphosphate (FPP), and geranylgeranyl diphosphate (GGPP), which are the precursors of monoterpenoids (C10), sesquiterpenoids (C15), and diterpenoids (C20), respectively. Condensation of these building blocks gives rise to the precursors of sterols (C30) and carotenoids (C40). The MEP/DOXP pathway is absent in higher animals and fungi, but in green plants the MEP/DOXP and mevalonate pathways co-exist in separate cellular compartments. The MEP/DOXP pathway, operating in the plastids, is responsible for the formation of essential oil monoterpenes and linalyl acetate, some sesquiterpenes, diterpenes, and carotenoids and phytol. The mevalonate pathway, operating in the cytosol, gives rise to triterpenes, sterols, and most sesquiterpenes.

C5 isoprenoid biosynthesis, non-mevalonate pathway (module M00096, partly present)
Step 1: D-Glyceraldehyde 3-phosphate + Pyruvate <=> 1-Deoxy-D-xylulose 5-phosphate. Pyruvate + D-Glyceraldehyde 3-phosphate <=> 1-Deoxy-D-xylulose 5-phosphate + CO2 (R05636, EC 2.2.1.7). Catalysed by 1-deoxy-D-xylulose-5-phosphate synthase: AHML_17740.
Step 2: 1-Deoxy-D-xylulose 5-phosphate => 2-C-Methyl-D-erythritol 4-phosphate. 2-C-Methyl-D-erythritol 4-phosphate + NADP+ <=> 1-Deoxy-D-xylulose 5-phosphate + NADPH + H+ (R05688, EC 1.1.1.267). Catalysed by 1-deoxy-D-xylulose-5-phosphate reductoisomerase: AHML_06280.
Step 3: 2-C-Methyl-D-erythritol 4-phosphate => 4-(Cytidine 5'-diphospho)-2-C-methyl-D-erythritol. 2-C-Methyl-D-erythritol 4-phosphate + CTP <=> 4-(Cytidine 5'-diphospho)-2-C-methyl-D-erythritol + Diphosphate (R05633, EC 2.7.7.60). Catalysed by 2-C-methyl-D-erythritol 4-phosphate cytidylyltransferase: AHML_04195.
Step 4: 4-(Cytidine 5'-diphospho)-2-C-methyl-D-erythritol => 2-Phospho-4-(cytidine 5'-diphospho)-2-C-methyl-D-erythritol. 4-(Cytidine 5'-diphospho)-2-C-methyl-D-erythritol + ATP <=> 2-Phospho-4-(cytidine 5'-diphospho)-2-C-methyl-D-erythritol + ADP (R05634, EC 2.7.1.148). Catalysed by 4-diphosphocytidyl-2-C-methyl-D-erythritol kinase: ipk (AHML_16955).
Step 5: 2-Phospho-4-(cytidine 5'-diphospho)-2-C-methyl-D-erythritol => 2-C-Methyl-D-erythritol 2,4-cyclodiphosphate. 2-Phospho-4-(cytidine 5'-diphospho)-2-C-methyl-D-erythritol <=> 2-C-Methyl-D-erythritol 2,4-cyclodiphosphate + CMP (R05637, EC 4.6.1.12). Catalysed by 2-C-methyl-D-erythritol 2,4-cyclodiphosphate synthase: AHML_04200.
Step 6: 2-C-Methyl-D-erythritol 2,4-cyclodiphosphate => 1-Hydroxy-2-methyl-2-butenyl 4-diphosphate. 2-C-Methyl-D-erythritol 2,4-cyclodiphosphate + 2 Reduced ferredoxin <=> 1-Hydroxy-2-methyl-2-butenyl 4-diphosphate + H2O + 2 Oxidized ferredoxin (R08689, EC 1.17.7.1). Catalysed by (E)-4-hydroxy-3-methylbut-2-enyl-diphosphate synthase: AHML_09705. Alternatively: 1-Hydroxy-2-methyl-2-butenyl 4-diphosphate + H2O + Oxidized flavodoxin <=> 2-C-Methyl-D-erythritol 2,4-cyclodiphosphate + Reduced flavodoxin (R10859, EC 1.17.7.3). Catalysed by (E)-4-hydroxy-3-methylbut-2-enyl-diphosphate synthase: AHML_09705.
Step 7: 1-Hydroxy-2-methyl-2-butenyl 4-diphosphate => Isopentenyl diphosphate. 1-Hydroxy-2-methyl-2-butenyl 4-diphosphate + 2 Reduced ferredoxin + 2 H+ <=> Isopentenyl diphosphate + 2 Oxidized ferredoxin + H2O (R05884, EC 1.17.7.4). Catalysed by 4-hydroxy-3-methylbut-2-en-1-yl diphosphate reductase: ispH (AHML_03520).
Step 8: Isopentenyl diphosphate <=> Dimethylallyl diphosphate. Reaction R01123. No gene is listed for this step.

C10-C20 isoprenoid biosynthesis, bacteria (module M00364, partly present)
Step 1: Dimethylallyl diphosphate + Isopentenyl diphosphate => Geranyl diphosphate. Dimethylallyl diphosphate + Isopentenyl diphosphate <=> Diphosphate + Geranyl diphosphate (R01658, EC 2.5.1.1). Catalysed by farnesyl diphosphate synthase: AHML_17735.
Step 2: Geranyl diphosphate + Isopentenyl diphosphate => trans,trans-Farnesyl diphosphate. Geranyl diphosphate + Isopentenyl diphosphate <=> Diphosphate + trans,trans-Farnesyl diphosphate (R02003, EC 2.5.1.10). Catalysed by farnesyl diphosphate synthase: AHML_17735.
Step 3: trans,trans-Farnesyl diphosphate + Isopentenyl diphosphate => Geranylgeranyl diphosphate. Reaction R02061. No gene is listed for this step.

Further reactions
- Acetyl-CoA <=> Acetoacetyl-CoA. 2 Acetyl-CoA <=> CoA + Acetoacetyl-CoA (R00238, EC 2.3.1.9). Catalysed by acetyl-CoA C-acetyltransferase: AHML_12330.
- trans-Anhydromevalonate 5-phosphate => Isopentenyl phosphate. trans-Anhydromevalonate 5-phosphate <=> Isopentenyl phosphate + CO2 (R12895, EC 4.1.1.126). Catalysed by flavin prenyltransferase: AHML_18785.
- 1-Hydroxy-2-methyl-2-butenyl 4-diphosphate => Dimethylallyl diphosphate. Dimethylallyl diphosphate + 2 Oxidized ferredoxin + H2O <=> 1-Hydroxy-2-methyl-2-butenyl 4-diphosphate + 2 Reduced ferredoxin + 2 H+ (R08210, EC 1.17.7.4). Catalysed by 4-hydroxy-3-methylbut-2-en-1-yl diphosphate reductase: ispH.
- trans,trans-Farnesyl diphosphate => di-trans,poly-cis-Undecaprenyl diphosphate. trans,trans-Farnesyl diphosphate + 8 Isopentenyl diphosphate <=> di-trans,poly-cis-Undecaprenyl diphosphate + 8 Diphosphate (R06447, EC 2.5.1.31). Catalysed by undecaprenyl diphosphate synthase: AHML_06270.
- trans,trans-Farnesyl diphosphate => all-trans-Octaprenyl diphosphate. trans,trans-Farnesyl diphosphate + 5 Isopentenyl diphosphate <=> all-trans-Octaprenyl diphosphate + 5 Diphosphate (R09248, EC 2.5.1.90). Catalysed by octaprenyl-diphosphate synthase: AHML_04700.
